571933.10 (emmamglass/ProbioticsAndWomensHealth): Starch and sucrose metabolism
Organism: Piscibacillus halophilus
7 reactions and 10 genes.
The model file names no subsystems; reactions are grouped by the subsystem or pathway that their identifiers have in BiGG, VMH, KEGG or MetaCyc, so a group may be only a fragment of its pathway.
Identifiers like pln:Plano_0508 are KEGG genes, often of other species, which seem to stand in for this genome's matching genes.

1. Isomaltose 6-alpha-D-glucanohydrolase, EC 3.2.1.10
   Brachiose + H2O ⇌ beta-D-Glucose + ALPHA-D-GLUCOSE  (cytosol)
   Genes: pln:Plano_0508

2. Cellobiose Glucohydrolase, EC 3.2.1.21
   CELB + H2O ⇌ 2 beta-D-Glucose  (cytosol)
   Genes: pary:A4V02_09075 or now:GBF35_11770 or noa:BKM31_32915

3. maltose glucohydrolase, EC 3.2.1.20
   Maltose + H2O ⇌ 2 ALPHA-D-GLUCOSE  (cytosol)
   Genes: gst:HW35_13175 or laci:CW733_16145 or dco:SAMEA4475696_1400

4. R06088, EC 3.2.1.20, 3.2.1.26, 3.2.1.48
   H2O + Sucrose ⇌ FRUCTOSE + ALPHA-D-GLUCOSE  (cytosol)
   Genes: gst:HW35_13175 or laci:CW733_16145 or dco:SAMEA4475696_1400

5. UDP glucuronic epimerase, EC 5.1.3.6
   UDPglucuronate ⇌ UDPgalacturonate  (cytosol)
   Genes: deo:CAY53_10930 or bcer:BCK_09055

6. D-Glucoside glucohydrolase, EC 3.2.1.21
   D-Glucoside + H2O ⇌ ROH + D-Glucose  (cytosol)
   Genes: pary:A4V02_09075 or now:GBF35_11770 or noa:BKM31_32915

7. 1,4-alpha-D-Glucan:orthophosphate alpha-D-glucosyltransferase, EC 2.4.1.1
   Amylose + Glucose-1-phosphate ⇌ Starch + Phosphate  (cytosol)
   Genes: theu:HPC62_18380